Pathway: Microbial metabolism in diverse environments - Burkholderia pseudomallei MSHR520 (part 3 of 3)
KEGG pathway bpsd01120
Organism: Burkholderia pseudomallei MSHR520 (Prokaryotes > Bacteria > Betaproteobacteria > Burkholderia)
Projected from a reference pathway through KEGG orthologs, so not all of it need apply to this organism.

## Further reactions
- myo-Inositol <=> 2,4,6/3,5-Pentahydroxycyclohexanone. myo-Inositol + NAD+ <=> 2,4,6/3,5-Pentahydroxycyclohexanone + NADH + H+ (R01183, EC 1.1.1.18). Catalysed by myo-inositol 2-dehydrogenase / D-chiro-inositol 1-dehydrogenase: BBX_2463, BBX_2464.
- 2,4,6/3,5-Pentahydroxycyclohexanone <=> 3D-3,5/4-Trihydroxycyclohexane-1,2-dione. 2,4,6/3,5-Pentahydroxycyclohexanone <=> 3D-3,5/4-Trihydroxycyclohexane-1,2-dione + H2O (R02782, EC 4.2.1.44). Catalysed by inosose dehydratase: BBX_2471.
- 3D-3,5/4-Trihydroxycyclohexane-1,2-dione <=> 5-Deoxy-D-glucuronate. 3D-3,5/4-Trihydroxycyclohexane-1,2-dione + H2O <=> 5-Deoxy-D-glucuronate (R08603, EC 3.7.1.22). Catalysed by 3D-(3,5/4)-trihydroxycyclohexane-1,2-dione acylhydrolase (decyclizing): BBX_2470.
- 5-Deoxy-D-glucuronate <=> 2-Deoxy-5-keto-D-gluconic acid (R08503, EC 5.3.1.30). Catalysed by 5-deoxy-glucuronate isomerase: BBX_2472.
- 2-Deoxy-5-keto-D-gluconic acid <=> 2-Deoxy-5-keto-D-gluconic acid 6-phosphate. 2-Deoxy-5-keto-D-gluconic acid + ATP <=> 2-Deoxy-5-keto-D-gluconic acid 6-phosphate + ADP (R05661, EC 2.7.1.92). Catalysed by 5-dehydro-2-deoxygluconokinase: BBX_2469.
- Benzoyl phosphate <=> Benzoate. Benzoyl phosphate + H2O <=> Benzoate + Orthophosphate (R01421, EC 3.6.1.7). Catalysed by acylphosphatase: acyP (BBX_4799).
- Cholesterol <=> Cholest-4-en-3-one. Cholesterol + Oxygen <=> Cholest-4-en-3-one + Hydrogen peroxide (R01459, EC 1.1.3.6). Catalysed by cholesterol oxidase: BBX_4921.
- Pyridoxamine <=> Pyridoxal. Pyridoxamine + H2O + Oxygen <=> Pyridoxal + Ammonia + Hydrogen peroxide (R01710, EC 1.4.3.5). Catalysed by pyridoxamine 5'-phosphate oxidase: pdxH (BBX_3119).
- Pyridoxine <=> Pyridoxal. Pyridoxine + Oxygen <=> Pyridoxal + Hydrogen peroxide (R01711, EC 1.4.3.5). Catalysed by pyridoxamine 5'-phosphate oxidase: pdxH.
- L-Homoserine <=> O-Phospho-L-homoserine. ATP + L-Homoserine <=> ADP + O-Phospho-L-homoserine (R01771, EC 2.7.1.39). Catalysed by homoserine kinase type II: thrB (BBX_4343).
- O-Phospho-L-homoserine <=> L-Threonine. O-Phospho-L-homoserine + H2O <=> L-Threonine + Orthophosphate (R01466, EC 4.2.3.1). Catalysed by threonine synthase: thrC (BBX_1959).
- L-Threonine <=> Glycine. L-Threonine <=> Glycine + Acetaldehyde (R00751, EC 4.1.2.48). Catalysed by threonine aldolase: ltaA (BBX_2171), ltaE (BBX_5301).
- L-Homoserine <=> L-Aspartate 4-semialdehyde. L-Homoserine + NAD+ <=> L-Aspartate 4-semialdehyde + NADH + H+ (R01773, EC 1.1.1.3). Catalysed by homoserine dehydrogenase: BBX_1958.
- L-Homoserine <=> L-Aspartate 4-semialdehyde. L-Homoserine + NADP+ <=> L-Aspartate 4-semialdehyde + NADPH + H+ (R01775, EC 1.1.1.3). Catalysed by homoserine dehydrogenase: BBX_1958.
- L-Homoserine <=> O-Succinyl-L-homoserine. Succinyl-CoA + L-Homoserine <=> CoA + O-Succinyl-L-homoserine (R01777, EC 2.3.1.46). Catalysed by homoserine O-acetyltransferase/O-succinyltransferase: metX (BBX_185).
- Androsta-1,4-diene-3,17-dione <=> 9alpha-Hydroxyandrosta-1,4-diene-3,17-dione. Androsta-1,4-diene-3,17-dione + 2 Reduced ferredoxin + 2 H+ + Oxygen <=> 9alpha-Hydroxyandrosta-1,4-diene-3,17-dione + 2 Oxidized ferredoxin + H2O (R09860, EC 1.14.15.30). Catalysed by 3-ketosteroid 9alpha-monooxygenase subunit A: BBX_6131.
- 2,4-Diketo-3-deoxy-L-fuconate <=> (S)-Lactate. 2,4-Diketo-3-deoxy-L-fuconate + H2O <=> (S)-Lactate + Pyruvate (R10691, EC 3.7.1.26). Catalysed by 2,4-didehydro-3-deoxy-L-rhamnonate hydrolase: BBX_4757, BBX_5859, BBX_5913.
- D-Mannonate <=> D-Fructuronate. D-Mannonate + NAD+ <=> D-Fructuronate + NADH + H+ (R02454, EC 1.1.1.57). Catalysed by fructuronate reductase: BBX_3946.
- epsilon-Caprolactone <=> 6-Hydroxyhexanoic acid. epsilon-Caprolactone + H2O <=> 6-Hydroxyhexanoic acid (R03751, EC 3.1.1.17). Catalysed by gluconolactonase: BBX_5036.
- N-Succinyl-LL-2,6-diaminoheptanedioate <=> LL-2,6-Diaminoheptanedioate. N-Succinyl-LL-2,6-diaminoheptanedioate + H2O <=> Succinate + LL-2,6-Diaminoheptanedioate (R02734, EC 3.5.1.18). Catalysed by succinyl-diaminopimelate desuccinylase: dapE (BBX_1777).
- LL-2,6-Diaminoheptanedioate <=> meso-2,6-Diaminoheptanedioate (R02735, EC 5.1.1.7). Catalysed by diaminopimelate epimerase: dapF (BBX_171).
- meso-2,6-Diaminoheptanedioate <=> L-Lysine. meso-2,6-Diaminoheptanedioate <=> L-Lysine + CO2 (R00451, EC 4.1.1.20). Catalysed by diaminopimelate decarboxylase: BBX_3442, BBX_5372, lysA (BBX_613).
- 4-Hydroxy-3-methoxy-benzaldehyde <=> Vanillate. 4-Hydroxy-3-methoxy-benzaldehyde + NAD+ + H2O <=> Vanillate + NADH + H+ (R05699, EC 1.2.1.67). Catalysed by vanillin dehydrogenase: BBX_5900.
- L-Fuculose 1-phosphate <=> (S)-Lactaldehyde + Glycerone phosphate. L-Fuculose 1-phosphate <=> Glycerone phosphate + (S)-Lactaldehyde (R02262, EC 4.1.2.17). Catalysed by L-fuculose-phosphate aldolase: BBX_3032.
- 2-Carboxy-2,5-dihydro-5-oxofuran-2-acetate <=> 3-Carboxy-cis,cis-muconate (R03307, EC 5.5.1.2). Catalysed by 3-carboxy-cis,cis-muconate cycloisomerase: pcaB (BBX_5046).
- 2-Carboxy-2,5-dihydro-5-oxofuran-2-acetate <=> 2-Oxo-2,3-dihydrofuran-5-acetate. 2-Carboxy-2,5-dihydro-5-oxofuran-2-acetate <=> 2-Oxo-2,3-dihydrofuran-5-acetate + CO2 (R03470, EC 4.1.1.44). Catalysed by 4-carboxymuconolactone decarboxylase: BBX_1969, BBX_4980, pcaC (BBX_5048), BBX_6068.
- D-Allose 6-phosphate <=> D-Allulose 6-phosphate (R09030, EC 5.3.1.6). Catalysed by ribose 5-phosphate isomerase B: rpiB.
- Geranoyl-CoA <=> 3-(4-Methylpent-3-en-1-yl)pent-2-enedioyl-CoA. ATP + Geranoyl-CoA + HCO3- <=> ADP + Orthophosphate + 3-(4-Methylpent-3-en-1-yl)pent-2-enedioyl-CoA (R03494, EC 6.4.1.5). Catalysed by geranyl-CoA carboxylase alpha subunit: BBX_4624; geranyl-CoA carboxylase beta subunit: BBX_4621.
- 3-(4-Methylpent-3-en-1-yl)pent-2-enedioyl-CoA <=> 3-Hydroxy-3-(4-methylpent-3-en-1-yl)glutaryl-CoA. 3-Hydroxy-3-(4-methylpent-3-en-1-yl)glutaryl-CoA <=> 3-(4-Methylpent-3-en-1-yl)pent-2-enedioyl-CoA + H2O (R03493, EC 4.2.1.57). Catalysed by isohexenylglutaconyl-CoA hydratase: BBX_4623.
- 3-Hydroxy-3-(4-methylpent-3-en-1-yl)glutaryl-CoA <=> 7-Methyl-3-oxo-6-octenoyl-CoA. 3-Hydroxy-3-(4-methylpent-3-en-1-yl)glutaryl-CoA <=> 7-Methyl-3-oxo-6-octenoyl-CoA + Acetate (R08090, EC 4.1.3.4). Catalysed by hydroxymethylglutaryl-CoA lyase: BBX_38.
- 7-Methyl-3-oxo-6-octenoyl-CoA <=> 5-Methylhex-4-enoyl-CoA + Acetyl-CoA. 7-Methyl-3-oxo-6-octenoyl-CoA + CoA <=> 5-Methylhex-4-enoyl-CoA + Acetyl-CoA (R08091, EC 2.3.1.16). Catalysed by acetyl-CoA acyltransferase: BBX_1906, BBX_3301.
- (2E)-5-Methylhexa-2,4-dienoyl-CoA <=> 3-Hydroxy-5-methylhex-4-enoyl-CoA. (2E)-5-Methylhexa-2,4-dienoyl-CoA + H2O <=> 3-Hydroxy-5-methylhex-4-enoyl-CoA (R08093, EC 4.2.1.17). Catalysed by enoyl-CoA hydratase: BBX_773; 3-hydroxyacyl-CoA dehydrogenase / enoyl-CoA hydratase / 3-hydroxybutyryl-CoA epimerase: BBX_272.
- 3-Hydroxy-5-methylhex-4-enoyl-CoA <=> 5-Methyl-3-oxo-4-hexenoyl-CoA. 3-Hydroxy-5-methylhex-4-enoyl-CoA + NAD+ <=> 5-Methyl-3-oxo-4-hexenoyl-CoA + NADH + H+ (R08094, EC 1.1.1.35). Catalysed by 3-hydroxyacyl-CoA dehydrogenase / enoyl-CoA hydratase / 3-hydroxybutyryl-CoA epimerase: BBX_272.
- 5-Methyl-3-oxo-4-hexenoyl-CoA <=> 3-Methylcrotonyl-CoA. 5-Methyl-3-oxo-4-hexenoyl-CoA + CoA <=> 3-Methylcrotonyl-CoA + Acetyl-CoA (R08095, EC 2.3.1.16). Catalysed by acetyl-CoA acyltransferase: BBX_1906, BBX_3301.
- 4-Hydroxyphenylglyoxylate <=> 4-Hydroxybenzaldehyde. 4-Hydroxyphenylglyoxylate <=> 4-Hydroxybenzaldehyde + CO2 (R02672, EC 4.1.1.7). Catalysed by benzoylformate decarboxylase: mdlC (BBX_3132).
- 2-Aminoethylphosphonate <=> Phosphonoacetaldehyde. 2-Aminoethylphosphonate + Pyruvate <=> Phosphonoacetaldehyde + L-Alanine (R04152, EC 2.6.1.37). Catalysed by 2-aminoethylphosphonate-pyruvate transaminase: phnW (BBX_5413), BBX_5570.
- O-Phospho-L-serine <=> 3-Phosphonooxypyruvate. O-Phospho-L-serine + 2-Oxoglutarate <=> 3-Phosphonooxypyruvate + L-Glutamate (R04173, EC 2.6.1.52). Catalysed by phosphoserine aminotransferase: serC (BBX_1318), serC (BBX_1726).
- 2,3,4,5-Tetrahydrodipicolinate <=> (2S,4S)-4-Hydroxy-2,3,4,5-tetrahydrodipicolinate. 2,3,4,5-Tetrahydrodipicolinate + NAD+ + H2O <=> (2S,4S)-4-Hydroxy-2,3,4,5-tetrahydrodipicolinate + NADH + H+ (R04198, EC 1.17.1.8). Catalysed by 4-hydroxy-tetrahydrodipicolinate reductase: dapB (BBX_896).
- 2,3,4,5-Tetrahydrodipicolinate <=> (2S,4S)-4-Hydroxy-2,3,4,5-tetrahydrodipicolinate. 2,3,4,5-Tetrahydrodipicolinate + NADP+ + H2O <=> (2S,4S)-4-Hydroxy-2,3,4,5-tetrahydrodipicolinate + NADPH + H+ (R04199, EC 1.17.1.8). Catalysed by 4-hydroxy-tetrahydrodipicolinate reductase: dapB.
- 3-Chloro-cis,cis-muconate <=> Protoanemonin. 3-Chloro-cis,cis-muconate <=> Protoanemonin + Hydrochloric acid + CO2 (R05390, EC 5.5.1.1). Catalysed by muconate cycloisomerase: catB.
- Protoanemonin <=> cis-Acetylacrylate. Protoanemonin + H2O <=> cis-Acetylacrylate (R05510, EC 3.1.1.45). Catalysed by carboxymethylenebutenolidase: BBX_4332.
- 2,3,4,5-Tetrahydrodipicolinate <=> N-Succinyl-2-L-amino-6-oxoheptanedioate. Succinyl-CoA + 2,3,4,5-Tetrahydrodipicolinate + H2O <=> CoA + N-Succinyl-2-L-amino-6-oxoheptanedioate (R04365, EC 2.3.1.117). Catalysed by 2,3,4,5-tetrahydropyridine-2,6-dicarboxylate N-succinyltransferase: dapD (BBX_1779).
- N-Succinyl-LL-2,6-diaminoheptanedioate <=> N-Succinyl-2-L-amino-6-oxoheptanedioate. N-Succinyl-LL-2,6-diaminoheptanedioate + 2-Oxoglutarate <=> N-Succinyl-2-L-amino-6-oxoheptanedioate + L-Glutamate (R04475, EC 2.6.1.17). Catalysed by acetylornithine/N-succinyldiaminopimelate aminotransferase: argD (BBX_3043); N-succinyldiaminopimelate aminotransferase: dapC (BBX_1780).
- cis-4-Carboxymethylenebut-2-en-4-olide <=> 2-Maleylacetate. cis-4-Carboxymethylenebut-2-en-4-olide + H2O <=> 2-Maleylacetate (R03893, EC 3.1.1.45). Catalysed by carboxymethylenebutenolidase: BBX_4332.
- Chloroacetaldehyde <=> Chloroacetic acid. Chloroacetaldehyde + NAD+ + H2O <=> Chloroacetic acid + NADH + H+ (R05286, EC 1.2.1.3). Catalysed by aldehyde dehydrogenase (NAD+): BBX_2034, BBX_2960.
- Chloroacetic acid <=> Glycolate. Chloroacetic acid + H2O <=> Glycolate + Hydrochloric acid (R05287, EC 3.8.1.2, 3.8.1.3). Catalysed by 2-haloacid dehalogenase: dehII (BBX_1758), dehII (BBX_4438); haloacetate dehalogenase: BBX_43.
- 4-Methylmuconolactone <=> 3-Methyl-cis,cis-hexadienedioate (R05300, EC 5.5.1.1). Catalysed by muconate cycloisomerase: catB.
- trans-3-Chloro-2-propene-1-ol <=> trans-3-Chloroallyl aldehyde. trans-3-Chloro-2-propene-1-ol + NAD+ <=> trans-3-Chloroallyl aldehyde + NADH + H+ (R05233, EC 1.1.1.1). Catalysed by S-(hydroxymethyl)glutathione dehydrogenase / alcohol dehydrogenase: BBX_3154; alcohol dehydrogenase, propanol-preferring: BBX_4488, BBX_4517; alcohol dehydrogenase: BBX_2102.
- trans-3-Chloroallyl aldehyde <=> trans-3-Chloroacrylic acid. trans-3-Chloroallyl aldehyde + H2O <=> trans-3-Chloroacrylic acid + 2 H+ (R05237, EC 1.2.1.3). Catalysed by aldehyde dehydrogenase (NAD+): BBX_2034, BBX_2960.
- cis-3-Chloro-2-propene-1-ol <=> cis-3-Chloroallyl aldehyde. cis-3-Chloro-2-propene-1-ol + NAD+ <=> cis-3-Chloroallyl aldehyde + NADH + H+ (R05234, EC 1.1.1.1). Catalysed by S-(hydroxymethyl)glutathione dehydrogenase / alcohol dehydrogenase: BBX_3154; alcohol dehydrogenase, propanol-preferring: BBX_4488, BBX_4517; alcohol dehydrogenase: BBX_2102.
- cis-3-Chloroallyl aldehyde <=> cis-3-Chloroacrylic acid. cis-3-Chloroallyl aldehyde + H2O <=> cis-3-Chloroacrylic acid + 2 H+ (R05238, EC 1.2.1.3). Catalysed by aldehyde dehydrogenase (NAD+): BBX_2034, BBX_2960.
- Phenylacetaldehyde <=> Phenylacetic acid. Phenylacetaldehyde + NAD+ + H2O <=> Phenylacetic acid + NADH + H+ (R02536, EC 1.2.1.39). Catalysed by phenylacetaldehyde dehydrogenase: BBX_284, feaB (BBX_5996).
- Benzoylacetyl-CoA <=> Benzoyl-CoA. Benzoylacetyl-CoA + CoA <=> Benzoyl-CoA + Acetyl-CoA (R05506, EC 2.3.1.16). Catalysed by acetyl-CoA acyltransferase: BBX_1906, BBX_3301.
- 3-(3-Hydroxyphenyl)propanoic acid <=> 3-(2,3-Dihydroxyphenyl)propanoate. 3-(3-Hydroxyphenyl)propanoic acid + Oxygen + NADH + H+ <=> 3-(2,3-Dihydroxyphenyl)propanoate + H2O + NAD+ (R06786, EC 1.14.13.127). Catalysed by 3-(3-hydroxy-phenyl)propionate hydroxylase: BBX_1102.
- Phenylpropanoate <=> cis-3-(Carboxy-ethyl)-3,5-cyclo-hexadiene-1,2-diol. Phenylpropanoate + Oxygen + NADH + H+ <=> cis-3-(Carboxy-ethyl)-3,5-cyclo-hexadiene-1,2-diol + NAD+ (R06782, EC 1.14.12.19). Catalysed by 3-phenylpropionate/trans-cinnamate dioxygenase ferredoxin reductase component: BBX_6034; 3-phenylpropionate/trans-cinnamate dioxygenase ferredoxin component: BBX_6022.
- 4-Chlorocatechol <=> 3-Chloro-cis,cis-muconate. 4-Chlorocatechol + Oxygen <=> 3-Chloro-cis,cis-muconate (R04258, EC 1.13.11.1). Catalysed by catechol 1,2-dioxygenase: catA.
- cis-2-Chloro-4-carboxymethylenebut-2-en-1,4-olide <=> 2-Chloromaleylacetate. cis-2-Chloro-4-carboxymethylenebut-2-en-1,4-olide + H2O <=> 2-Chloromaleylacetate (R05511, EC 3.1.1.45). Catalysed by carboxymethylenebutenolidase: BBX_4332.
- trans-4-Carboxymethylenebut-2-en-4-olide <=> 2-Maleylacetate. trans-4-Carboxymethylenebut-2-en-4-olide + H2O <=> 2-Maleylacetate (R06838, EC 3.1.1.45). Catalysed by carboxymethylenebutenolidase: BBX_4332.
- Biuret <=> Urea-1-carboxylate. Biuret + H2O <=> Urea-1-carboxylate + Ammonia (R05563, EC 3.5.1.84). Catalysed by biuret amidohydrolase: BBX_4480.
- D-Mannonate <=> 2-Dehydro-3-deoxy-D-gluconate. D-Mannonate <=> 2-Dehydro-3-deoxy-D-gluconate + H2O (R05606, EC 4.2.1.8). Catalysed by mannonate dehydratase: BBX_3948.
- Ferulate <=> Feruloyl-CoA. Ferulate + CoA + ATP <=> Feruloyl-CoA + Products of ATP breakdown (R05744, EC 6.2.1.34). Catalysed by trans-feruloyl-CoA synthase: BBX_5901.
- N-Cyclohexylformamide <=> Cyclohexyl isocyanide. N-Cyclohexylformamide <=> Cyclohexyl isocyanide + H2O (R05771, EC 4.2.1.103). Catalysed by cyclohexyl-isocyanide hydratase: BBX_4431.
- 2,5-Dichloro-carboxymethylenebut-2-en-4-olide <=> 2,5-Dichloro-4-oxohex-2-enedioate. 2,5-Dichloro-carboxymethylenebut-2-en-4-olide + H2O <=> 2,5-Dichloro-4-oxohex-2-enedioate (R06835, EC 3.1.1.45). Catalysed by carboxymethylenebutenolidase: BBX_4332.
- 4-Hydroxyphenacyl alcohol <=> 4-Hydroxybenzoate. 4-Hydroxyphenacyl alcohol + Oxygen <=> 4-Hydroxybenzoate + Formate (R01305, EC 1.13.11.41). Catalysed by 2,4'-dihydroxyacetophenone dioxygenase: BBX_5811.
- 1-Hydroxymethylnaphthalene <=> 1-Naphthaldehyde. 1-Hydroxymethylnaphthalene + NAD+ <=> 1-Naphthaldehyde + NADH + H+ (R06917, EC 1.1.1.1). Catalysed by S-(hydroxymethyl)glutathione dehydrogenase / alcohol dehydrogenase: BBX_3154; alcohol dehydrogenase, propanol-preferring: BBX_4488, BBX_4517; alcohol dehydrogenase: BBX_2102.
- (2-Naphthyl)methanol <=> 2-Naphthaldehyde. (2-Naphthyl)methanol + NAD+ <=> 2-Naphthaldehyde + NADH + H+ (R06927, EC 1.1.1.1). Catalysed by S-(hydroxymethyl)glutathione dehydrogenase / alcohol dehydrogenase: BBX_3154; alcohol dehydrogenase, propanol-preferring: BBX_4488, BBX_4517; alcohol dehydrogenase: BBX_2102.
- 2-Phenylacetamide <=> Phenylacetic acid. 2-Phenylacetamide + H2O <=> Phenylacetic acid + Ammonia (R02540, EC 3.5.1.4). Catalysed by amidase: BBX_2786, BBX_4177, BBX_480, BBX_6040.
- alpha-Oxo-benzeneacetic acid <=> Benzaldehyde. alpha-Oxo-benzeneacetic acid <=> Benzaldehyde + CO2 (R01764, EC 4.1.1.7). Catalysed by benzoylformate decarboxylase: mdlC.
- Thiobenzamide <=> Thiobenzamide S-oxide. Thiobenzamide + Oxygen + NADPH + H+ <=> Thiobenzamide S-oxide + NADP+ + H2O (R07836, EC 1.14.13.-). Catalysed by monooxygenase: ethA (BBX_4544).
- Thiobenzamide S-oxide <=> Thiobenzamide S,S-dioxide. Thiobenzamide S-oxide + NADPH + H+ + Oxygen <=> Thiobenzamide S,S-dioxide + NADP+ + H2O (R07837, EC 1.14.13.-). Catalysed by monooxygenase: ethA.
- Benzamide <=> Benzoate. Benzamide + H2O <=> Benzoate + Ammonia (R05590, EC 3.5.1.4). Catalysed by amidase: BBX_2786, BBX_4177, BBX_480, BBX_6040.
- Links (R)-(+)-Citronellal and Citronellate. (R)-(+)-Citronellal + NAD+ + H2O <=> Citronellate + NADH + H+ (R08087, EC 1.2.1.-). Catalysed by citronellol/citronellal dehydrogenase: pecR (BBX_4620).
- Citronellyl-CoA <=> Geranoyl-CoA. Citronellyl-CoA + Acceptor <=> Geranoyl-CoA + Reduced acceptor (R08089, EC 1.3.99.-). Catalysed by citronellyl-CoA dehydrogenase: BBX_4622.
- Links (S)-(-)-Citronellal and Citronellate. (S)-(-)-Citronellal + NAD+ + H2O <=> Citronellate + NADH + H+ (R08096, EC 1.2.1.-). Catalysed by citronellol/citronellal dehydrogenase: pecR.
- 2-Fluorobenzoate <=> 2-Fluorocyclohexadiene-cis,cis-1,2-diol-1-carboxylate. 2-Fluorobenzoate + NADH + H+ + Oxygen <=> 2-Fluorocyclohexadiene-cis,cis-1,2-diol-1-carboxylate + NAD+ (R08100, EC 1.14.12.10). Catalysed by benzoate/toluate 1,2-dioxygenase subunit alpha: benA; benzoate/toluate 1,2-dioxygenase subunit beta: benB; benzoate/toluate 1,2-dioxygenase reductase component: benC.
- 2-Fluorobenzoate <=> 6-Fluorocyclohexadiene-cis,cis-1,2-diol-1-carboxylate. 2-Fluorobenzoate + NADH + H+ + Oxygen <=> 6-Fluorocyclohexadiene-cis,cis-1,2-diol-1-carboxylate + NAD+ (R08101, EC 1.14.12.10). Catalysed by benzoate/toluate 1,2-dioxygenase subunit alpha: benA; benzoate/toluate 1,2-dioxygenase subunit beta: benB; benzoate/toluate 1,2-dioxygenase reductase component: benC.
- 3-Fluorocatechol <=> 2-Fluoro-cis,cis-muconate. 3-Fluorocatechol + Oxygen <=> 2-Fluoro-cis,cis-muconate (R08114, EC 1.13.11.1). Catalysed by catechol 1,2-dioxygenase: catA.
- 5-Fluoromuconolactone <=> 2-Maleylacetate. 5-Fluoromuconolactone + H2O <=> 2-Maleylacetate + Hydrofluoric acid (R08120, EC 3.1.1.45). Catalysed by carboxymethylenebutenolidase: BBX_4332.
- 4-Fluorocatechol <=> 3-Fluoro-cis,cis-muconate. 4-Fluorocatechol + Oxygen <=> 3-Fluoro-cis,cis-muconate (R08115, EC 1.13.11.1). Catalysed by catechol 1,2-dioxygenase: catA.
- 3-Fluoro-cis,cis-muconate <=> 4-Fluoromuconolactone (R08116, EC 5.5.1.1). Catalysed by muconate cycloisomerase: catB.
- 4-Fluoromuconolactone <=> 2-Maleylacetate. 4-Fluoromuconolactone + H2O <=> 2-Maleylacetate + Hydrofluoric acid (R08121, EC 3.1.1.45). Catalysed by carboxymethylenebutenolidase: BBX_4332.
- 3-Fluorobenzoate <=> 3-Fluorocyclohexadiene-cis,cis-1,2-diol-1-carboxylate. 3-Fluorobenzoate + NADH + Oxygen + H+ <=> 3-Fluorocyclohexadiene-cis,cis-1,2-diol-1-carboxylate + NAD+ (R08108, EC 1.14.12.10). Catalysed by benzoate/toluate 1,2-dioxygenase subunit alpha: benA; benzoate/toluate 1,2-dioxygenase subunit beta: benB; benzoate/toluate 1,2-dioxygenase reductase component: benC.
- 3-Fluorocyclohexadiene-cis,cis-1,2-diol-1-carboxylate <=> 3-Fluorocatechol. 3-Fluorocyclohexadiene-cis,cis-1,2-diol-1-carboxylate + NAD+ <=> 3-Fluorocatechol + NADH + CO2 + H+ (R08111, EC 1.3.1.25). Catalysed by dihydroxycyclohexadiene carboxylate dehydrogenase: BBX_4477.
- 3-Fluorobenzoate <=> 5-Fluorocyclohexadiene-cis,cis-1,2-diol-1-carboxylate. 3-Fluorobenzoate + NADH + H+ + Oxygen <=> 5-Fluorocyclohexadiene-cis,cis-1,2-diol-1-carboxylate + NAD+ (R08109, EC 1.14.12.10). Catalysed by benzoate/toluate 1,2-dioxygenase subunit alpha: benA; benzoate/toluate 1,2-dioxygenase subunit beta: benB; benzoate/toluate 1,2-dioxygenase reductase component: benC.
- 5-Fluorocyclohexadiene-cis,cis-1,2-diol-1-carboxylate <=> 4-Fluorocatechol. 5-Fluorocyclohexadiene-cis,cis-1,2-diol-1-carboxylate + NAD+ <=> 4-Fluorocatechol + NADH + CO2 + H+ (R08112, EC 1.3.1.25). Catalysed by dihydroxycyclohexadiene carboxylate dehydrogenase: BBX_4477.
- 4-Fluorobenzoate <=> 4-Fluorocyclohexadiene-cis,cis-1,2-diol-1-carboxylate. 4-Fluorobenzoate + NADH + H+ + Oxygen <=> 4-Fluorocyclohexadiene-cis,cis-1,2-diol-1-carboxylate + NAD+ (R08110, EC 1.14.12.10). Catalysed by benzoate/toluate 1,2-dioxygenase subunit alpha: benA; benzoate/toluate 1,2-dioxygenase subunit beta: benB; benzoate/toluate 1,2-dioxygenase reductase component: benC.
- 4-Fluorocyclohexadiene-cis,cis-1,2-diol-1-carboxylate <=> 4-Fluorocatechol. 4-Fluorocyclohexadiene-cis,cis-1,2-diol-1-carboxylate + NAD+ <=> 4-Fluorocatechol + NADH + CO2 + H+ (R08113, EC 1.3.1.25). Catalysed by dihydroxycyclohexadiene carboxylate dehydrogenase: BBX_4477.
- L-Fucose <=> L-Fucono-1,5-lactone. L-Fucose + NAD+ <=> L-Fucono-1,5-lactone + NADH + H+ (R08926, EC 1.1.1.122). Catalysed by D-threo-aldose 1-dehydrogenase: pld1 (BBX_5856).
- L-Fucono-1,5-lactone <=> L-Fuconate. L-Fucono-1,5-lactone + H2O <=> L-Fuconate (R10689, EC 3.1.1.120). Catalysed by L-fucono-1,5-lactonase: BBX_5857, BBX_5911.
- 2-Dehydro-3-deoxy-L-fuconate <=> 2,4-Diketo-3-deoxy-L-fuconate. 2-Dehydro-3-deoxy-L-fuconate + NAD+ <=> 2,4-Diketo-3-deoxy-L-fuconate + NADH + H+ (R10690, EC 1.1.1.434). Catalysed by 2-dehydro-3-deoxy-L-fuconate 4-dehydrogenase: BBX_5858, BBX_5912.
- Tetrachlorocatechol <=> Tetrachloro-cis,cis-muconate. Tetrachlorocatechol + Oxygen <=> Tetrachloro-cis,cis-muconate (R09134, EC 1.13.11.1). Catalysed by catechol 1,2-dioxygenase: catA.
- 2,3,5-Trichlorodienelactone <=> 2,3,5-Trichloromaleylacetate. 2,3,5-Trichlorodienelactone + H2O <=> 2,3,5-Trichloromaleylacetate (R09136, EC 3.1.1.45). Catalysed by carboxymethylenebutenolidase: BBX_4332.
- 3-Chloro-2-methyldienelactone <=> 3-Chloro-2-methylmaleylacetate. 3-Chloro-2-methyldienelactone + H2O <=> 3-Chloro-2-methylmaleylacetate (R09220, EC 3.1.1.45). Catalysed by carboxymethylenebutenolidase: BBX_4332.
- 2-Chloro-5-methyl-cis-dienelactone <=> 2-Chloro-5-methylmaleylacetate. 2-Chloro-5-methyl-cis-dienelactone + H2O <=> 2-Chloro-5-methylmaleylacetate (R09222, EC 3.1.1.45). Catalysed by carboxymethylenebutenolidase: BBX_4332.
- Ethanol <=> Acetaldehyde. Ethanol + Ubiquinone <=> Acetaldehyde + Ubiquinol (R09479, EC 1.1.5.5). Catalysed by alcohol dehydrogenase (quinone), cytochrome c subunit: BBX_3230.
- 1D-chiro-Inositol <=> 1-Keto-D-chiro-inositol. 1D-chiro-Inositol + NAD+ <=> 1-Keto-D-chiro-inositol + NADH + H+ (R09951, EC 1.1.1.369). Catalysed by myo-inositol 2-dehydrogenase / D-chiro-inositol 1-dehydrogenase: BBX_2463, BBX_2464.
- Links beta-Citronellol and (R)-(+)-Citronellal. beta-Citronellol + NAD+ <=> (R)-(+)-Citronellal + NADH + H+ (R10125, EC 1.1.1.-). Catalysed by citronellol/citronellal dehydrogenase: pecR.
- Links (-)-Citronellol and (S)-(-)-Citronellal. (-)-Citronellol + NAD+ <=> (S)-(-)-Citronellal + NADH + H+ (R10126, EC 1.1.1.-). Catalysed by citronellol/citronellal dehydrogenase: pecR.
- Methanesulfonic acid <=> Sulfite. Methanesulfonic acid + Reduced FMN + Oxygen <=> FMN + Sulfite + H2O + Formaldehyde (R10206, EC 1.14.14.34, 1.14.14.5). Catalysed by FMN reductase: BBX_3898; alkanesulfonate monooxygenase: ssuD (BBX_2327).
- beta-L-Fucopyranose <=> L-Fucono-1,5-lactone. beta-L-Fucopyranose + NADP+ <=> L-Fucono-1,5-lactone + NADPH + H+ (R13105, EC 1.1.1.435). Catalysed by L-fucose dehydrogenase: BBX_5914.
- 3,24-Dioxocholest-4-en-26-oyl-CoA <=> 3-Oxochol-4-en-24-oyl-CoA. 3,24-Dioxocholest-4-en-26-oyl-CoA + CoA <=> 3-Oxochol-4-en-24-oyl-CoA + Propanoyl-CoA (R13467, EC 2.3.1.16). Catalysed by acetyl-CoA acyltransferase: BBX_1906, BBX_3301.
- 3,22-Dioxochol-4-en-24-oyl-CoA <=> 3-Oxopregnene-20-carboxyl-CoA. 3,22-Dioxochol-4-en-24-oyl-CoA + CoA <=> 3-Oxopregnene-20-carboxyl-CoA + Acetyl-CoA (R13471, EC 2.3.1.16). Catalysed by acetyl-CoA acyltransferase: BBX_1906, BBX_3301.
- 3-[(3aS,4S,5R,7aS)-5-Hydroxy-7a-methyl-1-oxooctahydro-1H-inden-4-yl]-3-oxopropanoyl-CoA <=> (3aS,4S,5R,7aS)-5-Hydroxy-7a-methyl-1-oxooctahydro-1H-indene-4-carboxyl-CoA + Acetyl-CoA. 3-[(3aS,4S,5R,7aS)-5-Hydroxy-7a-methyl-1-oxooctahydro-1H-inden-4-yl]-3-oxopropanoyl-CoA + CoA <=> (3aS,4S,5R,7aS)-5-Hydroxy-7a-methyl-1-oxooctahydro-1H-indene-4-carboxyl-CoA + Acetyl-CoA (R13479, EC 2.3.1.16). Catalysed by acetyl-CoA acyltransferase: BBX_1906, BBX_3301.
- 9-Carboxy-6-methyl-3,7-dioxononanoyl-CoA <=> 7-Carboxy-4-methyl-5-oxoheptanoyl-CoA. 9-Carboxy-6-methyl-3,7-dioxononanoyl-CoA + CoA <=> 7-Carboxy-4-methyl-5-oxoheptanoyl-CoA + Acetyl-CoA (R13483, EC 2.3.1.16). Catalysed by acetyl-CoA acyltransferase: BBX_1906, BBX_3301.
- Guanidine <=> Carboxyguanidine. ATP + Guanidine + HCO3- <=> ADP + Orthophosphate + Carboxyguanidine (R13626, EC 6.3.4.26). Catalysed by urea/guanidine carboxylase: BBX_5256.

## Other genes on the map
- BBX_271: coA-transferase III family protein [K01796; EC 5.1.99.4]
- fdx (BBX_1606): ferredoxin, 2Fe-2S type, ISC system [K04755]
- sfnG (BBX_5690): dimethyl sulfone monooxygenase SfnG [K17228; EC 1.14.14.35]
- BBX_5899: P-hydroxycinnamoyl CoA hydratase/lyase [K18383; EC 4.1.2.61]
- BBX_4372: cupin domain protein [K26933; EC 4.2.99.25]
- BBX_5915: hypothetical protein [K29028; EC 5.1.3.29]

## Modules complete in this genome
- Pentose phosphate pathway (Pentose phosphate cycle) (M00004)
- Pentose phosphate pathway, oxidative phase, glucose-6P => ribulose-5P (M00006)
- Pentose phosphate pathway, non-oxidative phase, fructose-6P => ribose-5P (M00007)
- Entner-Doudoroff pathway, glucose-6P => glyceraldehyde-3P + pyruvate (M00008)
- Assimilatory sulfate reduction, sulfate => H2S (M00176)
- Assimilatory nitrate reduction, nitrate => ammonia (M00531)
- Dissimilatory nitrate reduction, nitrate => ammonia (M00530)
- Benzoate degradation, benzoate => catechol / methylbenzoate => methylcatechol (M00551)
- Anthranilate degradation, anthranilate => catechol (M00637)
- Catechol ortho-cleavage, catechol => 3-oxoadipate (M00568)
- Phosphate acetyltransferase-acetate kinase pathway, acetyl-CoA => acetate (M00579)
- CAM (Crassulacean acid metabolism), dark (M00168)
- Methylcitrate cycle (M00982)
